Lactobacillus acidipiscis strain ACA-DC 1533 (Tjmoutinho/Lactobacillus): Thiamine metabolism
Organism: Ligilactobacillus acidipiscis
4 reactions and 4 genes.
The model file names no subsystems; reactions are grouped by the subsystem or pathway that their identifiers have in BiGG, VMH, KEGG or MetaCyc, so a group may be only a fragment of its pathway.

- H2O + Thiamin → H+ + Toxopyrimidine + 4-Methyl-5--2-hydroxyethyl-thiazole in the cytosol. Thiamin hydrolase (EC 3.5.99.2), encoded by 89059_._5_._peg_._2314 or 89059_._5_._peg_._2388.
- ATP + Toxopyrimidine ⇌ ADP + H+ + 4-Amino-5-phosphomethyl-2-methylpyrimidine in the cytosol. ATP:4-amino-5-hydroxymethyl-2-methylpyrimidine 5-phosphotransferase (EC 2.7.1.49), encoded by 89059_._5_._peg_._2168.
- ATP + H+ + 4-Amino-5-phosphomethyl-2-methylpyrimidine ⇌ ADP + 4-Amino-2-methyl-5-diphosphomethylpyrimidine in the cytosol. ATP:4-amino-2-methyl-5-phosphomethylpyrimidine phosphotransferase (EC 2.7.4.7), encoded by 89059_._5_._peg_._2168.
- ATP + H+ + Thiamine phosphate ⇌ ADP + TPP in the cytosol. ATP:thiamin-phosphate phosphotransferase (EC 2.7.4.16), encoded by 89059_._5_._peg_._1331.

Genes: 89059_._5_._peg_._2168, 89059_._5_._peg_._2314, 89059_._5_._peg_._2388, 89059_._5_._peg_._1331